A KEGG organism pathway
Organism: Pyrobaculum islandicum (Prokaryotes > Archaea > Thermoproteota > Pyrobaculum)
Genes are placed on KEGG's reference pathway by orthology. The organism may not use every step.
Only part of this genome's gene assignments is listed here.

## Reaction sequence 1
Step 1: Oxaloacetate + Acetyl-CoA => Citrate. Citrate + CoA <=> Acetyl-CoA + H2O + Oxaloacetate (R00351, EC 2.3.3.1, 2.3.3.5). Catalysed by citrate synthase: Pisl_1692.
Step 2: Citrate => Isocitrate. Citrate <=> cis-Aconitate + H2O (R01325, EC 4.2.1.3). Catalysed by aconitate hydratase: Pisl_1583. Then: Isocitrate <=> cis-Aconitate + H2O (R01900, EC 4.2.1.3). Catalysed by aconitate hydratase: Pisl_1583. Alternatively: Citrate <=> Isocitrate (R01324, EC 4.2.1.3). Catalysed by aconitate hydratase: Pisl_1583.
Step 3: Isocitrate => 2-Oxoglutarate. Isocitrate + NADP+ <=> Oxalosuccinate + NADPH + H+ (R01899, EC 1.1.1.42). Catalysed by isocitrate dehydrogenase: Pisl_1672. Then: Oxalosuccinate <=> 2-Oxoglutarate + CO2 (R00268, EC 1.1.1.42). Catalysed by isocitrate dehydrogenase: Pisl_1672. Alternatively: Isocitrate + NADP+ <=> 2-Oxoglutarate + CO2 + NADPH + H+ (R00267, EC 1.1.1.42). Catalysed by isocitrate dehydrogenase: Pisl_1672.

## Reaction sequence 2
Step 1: L-2-Aminoadipate => LysW-gamma-L-alpha-aminoadipate. L-2-Aminoadipate + alpha-Aminoadipate carrier protein LysW + ATP <=> LysW-gamma-L-alpha-aminoadipate + ADP + Orthophosphate (R09775, EC 6.3.2.43). Catalysed by [lysine-biosynthesis-protein LysW]---L-2-aminoadipate ligase: Pisl_1291.
Step 2: LysW-gamma-L-alpha-aminoadipate => LysW-gamma-L-alpha-aminoadipyl 6-phosphate. LysW-gamma-L-alpha-aminoadipate + ATP <=> LysW-gamma-L-alpha-aminoadipyl 6-phosphate + ADP (R09776, EC 2.7.2.17). Catalysed by [amino group carrier protein]-L-2-aminoadipate/L-glutamate 6-kinase: Pisl_0277.
Step 3: LysW-gamma-L-alpha-aminoadipyl 6-phosphate => LysW-gamma-L-alpha-aminoadipate 6-semialdehyde. LysW-gamma-L-alpha-aminoadipyl 6-phosphate + NADPH + H+ <=> LysW-gamma-L-alpha-aminoadipate 6-semialdehyde + NADP+ + Orthophosphate (R09777, EC 1.2.1.103). Catalysed by [amino group carrier protein]-6-phospho-L-2-aminoadipate/5-phospho-L-glutamate reductase: Pisl_0276.
Step 4: LysW-gamma-L-alpha-aminoadipate 6-semialdehyde => LysW-gamma-L-lysine. LysW-gamma-L-alpha-aminoadipate 6-semialdehyde + L-Glutamate <=> LysW-gamma-L-lysine + 2-Oxoglutarate (R09778, EC 2.6.1.118). Catalysed by [amino-group carrier protein]-gamma-(L-lysyl/L-ornithyl)-L-glutamate aminotransferase: Pisl_1923.
Step 5: LysW-gamma-L-lysine => L-Lysine. LysW-gamma-L-lysine + H2O <=> L-Lysine + alpha-Aminoadipate carrier protein LysW (R09779, EC 3.5.1.130). Catalysed by [amino group carrier protein]-lysine/ornithine hydrolase: Pisl_1394.

## Reaction sequence 3
Step 1: 3-Methyl-2-oxobutanoic acid + Acetyl-CoA => alpha-Isopropylmalate. alpha-Isopropylmalate + CoA <=> Acetyl-CoA + 3-Methyl-2-oxobutanoic acid + H2O (R01213, EC 2.3.3.13). Catalysed by 2-isopropylmalate synthase: Pisl_1355, Pisl_1808, Pisl_1814.
Step 2: alpha-Isopropylmalate => (2R,3S)-3-Isopropylmalate. alpha-Isopropylmalate <=> 2-Isopropylmaleate + H2O (R03968, EC 4.2.1.33). Catalysed by 3-isopropylmalate/(R)-2-methylmalate dehydratase large subunit: Pisl_1806; 3-isopropylmalate/(R)-2-methylmalate dehydratase small subunit: Pisl_1813. Then: (2R,3S)-3-Isopropylmalate <=> 2-Isopropylmaleate + H2O (R04001, EC 4.2.1.33). Catalysed by 3-isopropylmalate/(R)-2-methylmalate dehydratase large subunit: Pisl_1806; 3-isopropylmalate/(R)-2-methylmalate dehydratase small subunit: Pisl_1813.
Step 3: (2R,3S)-3-Isopropylmalate => 4-Methyl-2-oxopentanoate. (2R,3S)-3-Isopropylmalate + NAD+ <=> (2S)-2-Isopropyl-3-oxosuccinate + NADH + H+ (R04426, EC 1.1.1.85). Catalysed by 3-isopropylmalate dehydrogenase: Pisl_1815. Then: 4-Methyl-2-oxopentanoate + CO2 <=> (2S)-2-Isopropyl-3-oxosuccinate (R01652). Non-enzymatic.

## Reaction sequence 4 (genes listed for only part of it)
Step 1: Pyruvate => (S)-2-Acetolactate. (S)-2-Acetolactate + CO2 <=> 2 Pyruvate (R00226, EC 2.2.1.6). Catalysed by acetolactate synthase I/II/III large subunit: Pisl_0554; acetolactate synthase II small subunit: Pisl_0553.
Step 2: (S)-2-Acetolactate <=> 3-Hydroxy-3-methyl-2-oxobutanoic acid (R05071, EC 1.1.1.86). Catalysed by ketol-acid reductoisomerase: Pisl_0552.
Step 3: 3-Hydroxy-3-methyl-2-oxobutanoic acid => (R)-2,3-Dihydroxy-3-methylbutanoate. (R)-2,3-Dihydroxy-3-methylbutanoate + NADP+ <=> 3-Hydroxy-3-methyl-2-oxobutanoic acid + NADPH + H+ (R04440, EC 1.1.1.86). Catalysed by ketol-acid reductoisomerase: Pisl_0552.
- Alternative to steps 2-3: (S)-2-Acetolactate => (R)-2,3-Dihydroxy-3-methylbutanoate. (R)-2,3-Dihydroxy-3-methylbutanoate + NADP+ <=> (S)-2-Acetolactate + NADPH + H+ (R04439, EC 1.1.1.86). Catalysed by ketol-acid reductoisomerase: Pisl_0552.
Step 4: (R)-2,3-Dihydroxy-3-methylbutanoate => 3-Methyl-2-oxobutanoic acid. (R)-2,3-Dihydroxy-3-methylbutanoate <=> 3-Methyl-2-oxobutanoic acid + H2O (R04441, EC 4.2.1.9). Catalysed by dihydroxy-acid dehydratase: Pisl_0740.
Step 5: 3-Methyl-2-oxobutanoic acid <=> L-Valine. Reaction R01214.
Step 6: New starting compound: 2-Oxobutanoate => (S)-2-Aceto-2-hydroxybutanoate. Pyruvate + 2-Oxobutanoate <=> (S)-2-Aceto-2-hydroxybutanoate + CO2 (R08648, EC 2.2.1.6). Catalysed by acetolactate synthase I/II/III large subunit: Pisl_0554; acetolactate synthase II small subunit: Pisl_0553.
Step 7: (S)-2-Aceto-2-hydroxybutanoate <=> (R)-3-Hydroxy-3-methyl-2-oxopentanoate (R05069, EC 1.1.1.86). Catalysed by ketol-acid reductoisomerase: Pisl_0552.
Step 8: (R)-3-Hydroxy-3-methyl-2-oxopentanoate => (R)-2,3-Dihydroxy-3-methylpentanoate. (R)-2,3-Dihydroxy-3-methylpentanoate + NADP+ <=> (R)-3-Hydroxy-3-methyl-2-oxopentanoate + NADPH + H+ (R05068, EC 1.1.1.86). Catalysed by ketol-acid reductoisomerase: Pisl_0552.
Step 9: (R)-2,3-Dihydroxy-3-methylpentanoate => (S)-3-Methyl-2-oxopentanoic acid. (R)-2,3-Dihydroxy-3-methylpentanoate <=> (S)-3-Methyl-2-oxopentanoic acid + H2O (R05070, EC 4.2.1.9). Catalysed by dihydroxy-acid dehydratase: Pisl_0740.
Step 10: (S)-3-Methyl-2-oxopentanoic acid <=> L-Isoleucine. Reaction R02199.

## Reaction sequence 5 (genes listed for only part of it)
Step 1: L-Glutamate => LysW-L-glutamate. Reaction R10929.
Step 2: LysW-L-glutamate => LysW-L-glutamyl 5-phosphate. LysW-L-glutamate + ATP <=> LysW-L-glutamyl 5-phosphate + ADP (R10930, EC 2.7.2.19). Catalysed by [amino group carrier protein]-L-2-aminoadipate/L-glutamate 6-kinase: Pisl_0277.
Step 3: LysW-L-glutamyl 5-phosphate => LysW-L-glutamate 5-semialdehyde. LysW-L-glutamyl 5-phosphate + NADPH + H+ <=> LysW-L-glutamate 5-semialdehyde + NADP+ + Orthophosphate (R10931, EC 1.2.1.106). Catalysed by [amino group carrier protein]-6-phospho-L-2-aminoadipate/5-phospho-L-glutamate reductase: Pisl_0276.
Step 4: LysW-L-glutamate 5-semialdehyde => LysW-L-ornithine. LysW-L-glutamate 5-semialdehyde + L-Glutamate <=> LysW-L-ornithine + 2-Oxoglutarate (R10932, EC 2.6.1.-). Catalysed by [amino-group carrier protein]-gamma-(L-lysyl/L-ornithyl)-L-glutamate aminotransferase: Pisl_1923.
Step 5: LysW-L-ornithine => L-Ornithine. LysW-L-ornithine + H2O <=> L-Ornithine + alpha-Aminoadipate carrier protein LysW (R10933, EC 3.5.1.132). Catalysed by [amino group carrier protein]-lysine/ornithine hydrolase: Pisl_1394.

## Reaction sequence 6 (genes listed for only part of it)
Step 1: Pyruvate => (R)-2-Methylmalate. Reaction R07399.
Step 2: (R)-2-Methylmalate => 2-Methylmaleate. (R)-2-Methylmalate <=> 2-Methylmaleate + H2O (R03896, EC 4.2.1.35). Catalysed by 3-isopropylmalate/(R)-2-methylmalate dehydratase large subunit: Pisl_1806; 3-isopropylmalate/(R)-2-methylmalate dehydratase small subunit: Pisl_1813.
Step 3: 2-Methylmaleate => D-erythro-3-Methylmalate. 2-Methylmaleate + H2O <=> D-erythro-3-Methylmalate (R03898, EC 4.2.1.35). Catalysed by 3-isopropylmalate/(R)-2-methylmalate dehydratase large subunit: Pisl_1806; 3-isopropylmalate/(R)-2-methylmalate dehydratase small subunit: Pisl_1813.
Step 4: D-erythro-3-Methylmalate => 2-Oxobutanoate. 2-Oxobutanoate + CO2 + NADH + H+ <=> D-erythro-3-Methylmalate + NAD+ (R00994, EC 1.1.1.85). Catalysed by 3-isopropylmalate dehydrogenase: Pisl_1815.

## Further reactions
- L-Aspartate => 4-Phospho-L-aspartate. ATP + L-Aspartate <=> ADP + 4-Phospho-L-aspartate (R00480, EC 2.7.2.4). Catalysed by aspartate kinase: Pisl_0273.
- 4-Phospho-L-aspartate => L-Aspartate 4-semialdehyde. L-Aspartate 4-semialdehyde + Orthophosphate + NADP+ <=> 4-Phospho-L-aspartate + NADPH + H+ (R02291, EC 1.2.1.11). Catalysed by aspartate-semialdehyde dehydrogenase: Pisl_0272.
- Links 2-Oxoglutarate + L-Phenylalanine and L-Glutamate + Phenylpyruvate. L-Phenylalanine + 2-Oxoglutarate <=> Phenylpyruvate + L-Glutamate (R00694, EC 2.6.1.1). Catalysed by aspartate aminotransferase: Pisl_0770, Pisl_1791.
- Links 2-Oxoglutarate + L-Tyrosine and L-Glutamate + 3-(4-Hydroxyphenyl)pyruvate. L-Tyrosine + 2-Oxoglutarate <=> 3-(4-Hydroxyphenyl)pyruvate + L-Glutamate (R00734, EC 2.6.1.1). Catalysed by aspartate aminotransferase: Pisl_0770, Pisl_1791.
- 2-Oxoglutarate => Succinyl-CoA. 2 Reduced ferredoxin + Succinyl-CoA + CO2 + 2 H+ <=> 2 Oxidized ferredoxin + 2-Oxoglutarate + CoA (R01197, EC 1.2.7.11, 1.2.7.3). Catalysed by 2-oxoglutarate/2-oxoacid ferredoxin oxidoreductase subunit alpha: Pisl_1175; 2-oxoglutarate/2-oxoacid ferredoxin oxidoreductase subunit beta: Pisl_1174.
- 2-Oxoadipate <=> L-2-Aminoadipate. L-2-Aminoadipate + 2-Oxoglutarate <=> 2-Oxoadipate + L-Glutamate (R01939, EC 2.6.1.39). Catalysed by 2-aminoadipate transaminase: Pisl_1028.
- Pyruvate => Acetyl-CoA. 2 Reduced ferredoxin + Acetyl-CoA + CO2 + 2 H+ <=> 2 Oxidized ferredoxin + Pyruvate + CoA (R01196, EC 1.2.7.1, 1.2.7.11). Catalysed by pyruvate ferredoxin oxidoreductase alpha subunit: Pisl_0325, Pisl_0499, Pisl_1232; pyruvate ferredoxin oxidoreductase beta subunit: Pisl_0326, Pisl_0500, Pisl_1233; pyruvate ferredoxin oxidoreductase delta subunit: Pisl_0498, Pisl_1231; pyruvate ferredoxin oxidoreductase gamma subunit: Pisl_0324, Pisl_0497, Pisl_1230; 2-oxoglutarate/2-oxoacid ferredoxin oxidoreductase subunit alpha: Pisl_1175; 2-oxoglutarate/2-oxoacid ferredoxin oxidoreductase subunit beta: Pisl_1174.
- 2-Oxobutanoate => Propanoyl-CoA. 2 Oxidized ferredoxin + 2-Oxobutanoate + CoA <=> 2 Reduced ferredoxin + Propanoyl-CoA + CO2 + 2 H+ (R01199, EC 1.2.7.1). Catalysed by pyruvate ferredoxin oxidoreductase alpha subunit: Pisl_0325, Pisl_0499, Pisl_1232; pyruvate ferredoxin oxidoreductase beta subunit: Pisl_0326, Pisl_0500, Pisl_1233; pyruvate ferredoxin oxidoreductase delta subunit: Pisl_0498, Pisl_1231; pyruvate ferredoxin oxidoreductase gamma subunit: Pisl_0324, Pisl_0497, Pisl_1230.
- Oxaloacetate <=> L-Aspartate. L-Aspartate + 2-Oxoglutarate <=> Oxaloacetate + L-Glutamate (R00355, EC 2.6.1.1). Catalysed by aspartate aminotransferase: Pisl_0770, Pisl_1791.
- alpha-Isopropylmalate => (2R,3S)-3-Isopropylmalate. (2R,3S)-3-Isopropylmalate <=> alpha-Isopropylmalate (R10170, EC 4.2.1.33). Catalysed by 3-isopropylmalate/(R)-2-methylmalate dehydratase large subunit: Pisl_1806; 3-isopropylmalate/(R)-2-methylmalate dehydratase small subunit: Pisl_1813.
- (2R,3S)-3-Isopropylmalate => 4-Methyl-2-oxopentanoate. (2R,3S)-3-Isopropylmalate + NAD+ <=> 4-Methyl-2-oxopentanoate + CO2 + NADH + H+ (R10052, EC 1.1.1.85). Catalysed by 3-isopropylmalate dehydrogenase: Pisl_1815.
- L-Alanine <=> Pyruvate. L-Alanine + Glyoxylate <=> Pyruvate + Glycine (R00369, EC 2.6.1.-). Catalysed by 2-aminoadipate transaminase: Pisl_1028.
- 2-(2'-Methylthio)ethylmalic acid <=> 3-(2'-Methylthio)ethylmalic acid (R08620, EC 4.2.1.170). Catalysed by 3-isopropylmalate/(R)-2-methylmalate dehydratase large subunit: Pisl_1806.
- 2-(3'-Methylthio)propylmalic acid <=> 3-(3'-Methylthio)propylmalic acid (R08624, EC 4.2.1.170). Catalysed by 3-isopropylmalate/(R)-2-methylmalate dehydratase large subunit: Pisl_1806.
- 2-(4'-Methylthio)butylmalic acid <=> 3-(4'-Methylthio)butylmalic acid (R08628, EC 4.2.1.170). Catalysed by 3-isopropylmalate/(R)-2-methylmalate dehydratase large subunit: Pisl_1806.
- 2-(5'-Methylthio)pentylmalic acid <=> 3-(5'-Methylthio)pentylmalic acid (R08634, EC 4.2.1.170). Catalysed by 3-isopropylmalate/(R)-2-methylmalate dehydratase large subunit: Pisl_1806.
- 2-(6'-Methylthio)hexylmalic acid <=> 3-(6'-Methylthio)hexylmalic acid (R08641, EC 4.2.1.170). Catalysed by 3-isopropylmalate/(R)-2-methylmalate dehydratase large subunit: Pisl_1806.
- 2-(7'-Methylthio)heptylmalic acid <=> 3-(7'-Methylthio)heptylmalic acid (R08645, EC 4.2.1.170). Catalysed by 3-isopropylmalate/(R)-2-methylmalate dehydratase large subunit: Pisl_1806.

Name of this pathway: 2-Oxocarboxylic acid metabolism - Pyrobaculum islandicum
KEGG pathway pis01210
Class: Pathway map

## Modules complete in this genome
- Lysine biosynthesis, mediated by LysW, 2-aminoadipate => lysine (M00031)
- Citrate cycle, first carbon oxidation, oxaloacetate => 2-oxoglutarate (M00010)
- Citrate cycle, second carbon oxidation, 2-oxoglutarate => oxaloacetate (M00011)
- Leucine biosynthesis, 2-oxoisovalerate => 2-oxoisocaproate (M00432)
- Pyruvate oxidation, pyruvate => acetyl-CoA (M00307)
